Organism: Rattus norvegicus
Category: Metabolic

Description:
A triglyceride (TG, triacylglycerol, TAG, or triacylglyceride) is an ester derived from glycerol and three fatty acids. Triglycerides are the main constituents of body fat in humans and other animals, as well as vegetable fat. They are also present in the blood to enable the bidirectional transference of adipose fat and blood glucose from the liver, and are a major component of human skin oils (Wikipedia). De novo biosynthesis of triglycerides is also known as the phosphatidic acid pathway, and it is mainly associated with the liver and adipose tissue. All membrane-localized enzymes are coloured dark green in the image. First, dihydroxyacetone phosphate (or glycerone phosphate) from glycolysis is used by the cytosolic enzyme glycerol-3-phosphate dehydrogenase [NAD(+)] to synthesize sn-glycerol 3-phosphate. Second, the mitochondrial outer membrane enzyme glycerol-3-phosphate acyltransferase esterifies an acyl-group to the sn-1 position of sn-glycerol 3-phosphate to form 1-acyl-sn-glycerol 3-phosphate (lysophosphatidic acid or LPA). The next three steps are localized to the endoplasmic reticulum membrane. The enzyme 1-acyl-sn-glycerol-3-phosphate acyltransferase converts LPA into phosphatidic acid (1,2-diacyl-sn-glycerol 3-phosphate) by esterifying an acyl-group to the sn-2 position of the glycerol backbone. Next, magnesium-dependent phosphatidate phosphatase catalyzes the conversion of phosphatidic acid into diacylglycerol. Last, the enzyme diacylglycerol O-acyltransferase synthesizes triacylglycerol from diacylglycerol and a fatty acyl-CoA.

Proteins:
Glycerol-3-phosphate dehydrogenase [NAD(+)] (Gpd1l, D3ZAP9); Glycerol-3-phosphate acyltransferase 2, mitochondrial (Gpat2, D3ZI76); 1-acylglycerol-3-phosphate O-acyltransferase 1; Lipin 2; Diacylglycerol O-acyltransferase 1 (Dgat1, Q9ERM3)

Metabolites:
Anteisoheneicosanoyl-CoA; Anteisopentacosanoyl-CoA; Coenzyme A; DG(21:0/a-21:0/0:0); Dihydroxyacetone phosphate; Glycerol 3-phosphate; Heneicosanoyl-CoA; Hydrogen Ion; LPA(21:0/0:0); NAD; NADH; PA(21:0/a-21:0); Phosphate; TG(21:0/a-21:0/a-25:0); Water

Reactions:
1. NADH + Dihydroxyacetone phosphate + Hydrogen Ion => NAD + Glycerol 3-phosphate; catalysed by Glycerol-3-phosphate dehydrogenase [NAD(+)], cytoplasmic (Gpd1l)
2. Heneicosanoyl-CoA + Glycerol 3-phosphate => Coenzyme A + LPA(21:0/0:0); catalysed by Glycerol-3-phosphate acyltransferase 2, mitochondrial (Gpat2)
3. Transport: LPA(21:0/0:0) [Mitochondrial Outer Membrane] => LPA(21:0/0:0) [Endoplasmic Reticulum Membrane]
4. Anteisoheneicosanoyl-CoA + LPA(21:0/0:0) => Coenzyme A + PA(21:0/a-21:0); catalysed by 1-acylglycerol-3-phosphate O-acyltransferase 1
5. PA(21:0/a-21:0) + Water => DG(21:0/a-21:0/0:0) + Phosphate; catalysed by Lipin 2
6. Anteisopentacosanoyl-CoA + DG(21:0/a-21:0/0:0) => Coenzyme A + TG(21:0/a-21:0/a-25:0); catalysed by Diacylglycerol O-acyltransferase (Dgat1)

Linked pathways:
Glycolysis via Dihydroxyacetone phosphate

Pathway: De Novo Triacylglycerol Biosynthesis TG(21:0/a-21:0/a-25:0) (SMP0105949, PW106990)